A KEGG organism pathway
Organism: Priestia megaterium DSM 319 (Prokaryotes > Bacteria > Bacilli > Priestia)
Projected from a reference pathway through KEGG orthologs, so not all of it need apply to this organism.

Genes:
- BMD_2275: exonuclease family protein [K02342; EC 2.7.7.7]
- dnaE (BMD_4765): DNA polymerase III, alpha subunit [K02337; EC 2.7.7.7]
- polC (BMD_4143): DNA polymerase III, alpha subunit [K03763; EC 2.7.7.7]
- dnaX (BMD_0024): DNA polymerase III, subunits gamma and tau [K02343; EC 2.7.7.7]
- holB (BMD_0048): DNA polymerase III, delta' subunit [K02341; EC 2.7.7.7]
- holA (BMD_4559): DNA polymerase III, delta subunit [K02340; EC 2.7.7.7]
- dnaN (BMD_0002): DNA polymerase III, beta subunit [K02338; EC 2.7.7.7]
- dnaC (BMD_5251): replicative DNA helicase [K02314; EC 5.6.2.3]
- dnaG (BMD_4529): DNA primase [K02316; EC 2.7.7.101]
- ssbB (BMD_5121): single-strand binding protein [K03111]
- ssbA (BMD_5256): single-strand binding protein [K03111]
- rnhA (BMD_1446): RNase H [K03469; EC 3.1.26.4]
- rnhA (BMD_1447): RNase H [K03469; EC 3.1.26.4]
- rnhB (BMD_4193): ribonuclease HII [K03470; EC 3.1.26.4]
- rnhC (BMD_4727): ribonuclease HIII [K03471; EC 3.1.26.4]
- polA (BMD_4750): DNA polymerase I [K02335; EC 2.7.7.7]
- ligA (BMD_0289): DNA ligase, NAD-dependent [K01972; EC 6.5.1.2]

This pathway is DNA replication - Priestia megaterium DSM 319.
KEGG pathway bmd03030
Class: Genetic Information Processing > Replication and repair

A complex network of interacting proteins and enzymes is required for DNA replication. Generally, DNA replication follows a multistep enzymatic pathway. At the DNA replication fork, a DNA helicase (DnaB or MCM complex) precedes the DNA synthetic machinery and unwinds the duplex parental DNA in cooperation with the SSB or RPA. On the leading strand, replication occurs continuously in a 5 to 3 direction, whereas on the lagging strand, DNA replication occurs discontinuously by synthesis and joining of short Okazaki fragments. In prokaryotes, the leading strand replication apparatus consists of a DNA polymerase (pol III core), a sliding clamp (beta), and a clamp loader (gamma delta complex). The DNA primase (DnaG) is needed to form RNA primers. Normally, during replication of the lagging-strand DNA template, an RNA primer is removed either by an RNase H or by the 5 to 3 exonuclease activity of DNA pol I, and the DNA ligase joins the Okazaki fragments. In eukaryotes, three DNA polymerases (alpha, delta, and epsilon) have been identified. DNA primase forms a permanent complex with DNA polymerase alpha. PCNA and RFC function as a clamp and a clamp loader. FEN 1 and RNase H1 remove the RNA from the Okazaki fragments and DNA ligase I joins the DNA.
